AGORA2 Aeromonas dhakensis SSU: Sulfur metabolism
Organism: Aeromonas dhakensis SSU
13 reactions and 20 genes.

1. Adenosine phosphosulfate reductase (Menaquinol), EC 1.8.4.8
   Menaquinol 8 + Phosphoadenosine phosphosulfate => 2 proton + Menaquinone 8 + adenosine 3,5-bismonophosphate(4-) + Sulfite  (cytosol)
   Genes: 1073377.4.99_12.peg

2. Sulfite reductase, EC 1.8.99.1
   5 proton + 3 Nicotinamide adenine dinucleotide - reduced + Sulfite => 3 Water + Hydrogen sulfide + 3 Nicotinamide adenine dinucleotide  (cytosol)

3. Thiosulfate thiol sulfurtransferase
   2 Reduced glutathione + thiosulfate(2-) <=> Oxidized glutathione + Hydrogen sulfide + Sulfite  (cytosol)
   Genes: HMPREF1171_RS12365 or WP_005306957.1
   MetaNetX MNXR84885

4. sulfite reductase (NADPH2), EC 1.8.1.2
   5 proton + 3 Nicotinamide adenine dinucleotide phosphate - reduced + Sulfite => 3 Water + Hydrogen sulfide + 3 Nicotinamide adenine dinucleotide phosphate  (cytosol)
   Genes: 1073377.4.100_14.peg or 1073377.4.101_15.peg

5. Thiosulfate Sulfurtransferase, EC 2.8.1.1
   hydrogen cyanide + thiosulfate(2-) <=> proton + Sulfite + thiocyanate  (cytosol)
   Genes: HMPREF1171_RS18145
   MetaNetX MNXR68599

6. thiol-containing-reductant:hydroperoxide oxidoreductase
   2 Aryl thiol + Hydroperoxide <=> Water + alcohol + Oxidized thiol-containing reductant (R-S-S-R)  (cytosol)
   Genes: WP_005304326.1 or WP_005305372.1 or WP_005299724.1 or WP_029305986.1 or WP_005298568.1

7. 2-mercaptoethanesulfonate,acetoacetate:NADP+ oxidoreductase
   Acetoacetate + Coenzyme M + Nicotinamide adenine dinucleotide phosphate <=> Carbon dioxide + Nicotinamide adenine dinucleotide phosphate - reduced + 2-(2-Oxopropylthio)ethanesulfonate  (cytosol)
   Genes: WP_005300043.1

8. S-Methyl-3-phospho-1-thio-D-glycerate phosphohydrolase
   Water + S-Methyl-3-phospho-1-thio-D-glycerate <=> proton + S-Methyl-1-thio-D-glycerate + hydrogenphosphate  (cytosol)
   Genes: HMPREF1171_RS01400

9. Sulfoacetaldehyde acetyltransferase, EC 2.3.3.15
   hydrogenphosphate + Sulfoacetaldehyde => Acetyl phosphate + proton + Sulfite  (cytosol)
   Genes: HMPREF1171_RS06360

10. Sulfate adenyltransferase, EC 2.7.7.4
   ATP + GTP + Water + sulfate => 5-adenylyl sulfate(2-) + GDP + hydrogenphosphate + Diphosphate  (cytosol)
   Genes: HMPREF1171_RS13870 and (HMPREF1171_RS13875 or WP_005304721.1)
   MetaNetX MNXR69878

11. Taurine dioxygenase, EC 1.14.11.17
   2-Oxoglutarate + O2 + Taurine => Aminoacetaldehyde + Carbon dioxide + proton + Sulfite + Succinate  (cytosol)
   Genes: HMPREF1171_RS10475
   MetaNetX MNXR69939

12. AMP,sulfite:thioredoxin-disulfide oxidoreductase(adenosine-5-phosphosulfate-forming), EC 1.8.4.10
   Water + Phosphoadenosine phosphosulfate + Reduced thioredoxin => AMP + 2 proton + hydrogenphosphate + Sulfite + Oxidized thioredoxin  (cytosol)
   Genes: HMPREF1171_RS00475 and unknown gene
   MetaNetX MNXR81713

13. Thioredoxin reductase (EC 1.8.1.9)
   proton + Nicotinamide adenine dinucleotide phosphate - reduced + Oxidized thioredoxin <=> Nicotinamide adenine dinucleotide phosphate + Reduced thioredoxin  (cytosol)
   Genes: HMPREF1171_RS04870
   MetaNetX MNXR84310

Genes: 1073377.4.99_12.peg, WP_005304326.1, WP_005305372.1, WP_005299724.1, WP_029305986.1, WP_005298568.1, WP_005300043.1, HMPREF1171_RS01400, HMPREF1171_RS00475, HMPREF1171_RS06360, HMPREF1171_RS13870, HMPREF1171_RS13875, WP_005304721.1, 1073377.4.100_14.peg, 1073377.4.101_15.peg, HMPREF1171_RS10475, HMPREF1171_RS18145, HMPREF1171_RS04870, HMPREF1171_RS12365, WP_005306957.1